ecYeast9-integrated (HanhanXioyoge/ECOMAP): Reactions with no subsystem (part 15 of 25)
Organism: Saccharomyces cerevisiae S288C
4923 reactions and 883 genes.

- H2O + 1-phosphatidyl-1D-myo-inositol 4,5-bisphosphate (1-18:0, 2-18:1) → 2 H+ + phosphate + 1-phosphatidyl-1D-myo-inositol 4-phosphate (1-18:0, 2-18:1) in the cytoplasm. PI 4,5-P2 phosphatase (1-18:0, 2-18:1), cytoplasm (EC 3.1.3.-, 3.1.3.36), encoded by INP53 [YOR109W].
- H2O + 1-phosphatidyl-1D-myo-inositol 4,5-bisphosphate (1-18:1, 2-18:1) → 2 H+ + phosphate + 1-phosphatidyl-1D-myo-inositol 4-phosphate (1-18:1, 2-18:1) in the cytoplasm. PI 4,5-P2 phosphatase (1-18:1, 2-18:1), cytoplasm (EC 3.1.3.-, 3.1.3.36), encoded by INP51 [YIL002C].
- H2O + 1-phosphatidyl-1D-myo-inositol 4-phosphate (1-18:1, 2-18:1) → 2 H+ + phosphate + 1-phosphatidyl-1D-myo-inositol (1-18:1, 2-18:1) in the cytoplasm. PI 4-P phosphatase (1-18:1, 2-18:1), cytoplasm (EC 3.1.3.-, 3.1.3.36), encoded by INP52 [YNL106C].
- H2O + 1-phosphatidyl-1D-myo-inositol 4-phosphate (1-18:1, 2-18:1) → 2 H+ + phosphate + 1-phosphatidyl-1D-myo-inositol (1-18:1, 2-18:1) in the cytoplasm. PI 4-P phosphatase (1-18:1, 2-18:1), cytoplasm (EC 3.1.3.-, 3.1.3.36), encoded by INP53 [YOR109W].
- H2O + 1-phosphatidyl-1D-myo-inositol 4,5-bisphosphate (1-18:1, 2-18:1) → 2 H+ + phosphate + 1-phosphatidyl-1D-myo-inositol 4-phosphate (1-18:1, 2-18:1) in the cytoplasm. PI 4,5-P2 phosphatase (1-18:1, 2-18:1), cytoplasm (EC 3.1.3.-, 3.1.3.36), encoded by INP52 [YNL106C].
- H2O + 1-phosphatidyl-1D-myo-inositol 4,5-bisphosphate (1-18:1, 2-18:1) → 2 H+ + phosphate + 1-phosphatidyl-1D-myo-inositol 4-phosphate (1-18:1, 2-18:1) in the cytoplasm. PI 4,5-P2 phosphatase (1-18:1, 2-18:1), cytoplasm (EC 3.1.3.-, 3.1.3.36), encoded by INP53 [YOR109W].
- H2O + 1-phosphatidyl-1D-myo-inositol 4,5-bisphosphate (1-16:0, 2-16:1) → 2 H+ + phosphate + 1-phosphatidyl-1D-myo-inositol 4-phosphate (1-16:0, 2-16:1) in the endoplasmic reticulum membrane. PI 4,5-P2 phosphatase (1-16:0, 2-16:1), ER membrane (EC 3.1.3.36), encoded by INP54 [YOL065C].
- H2O + 1-phosphatidyl-1D-myo-inositol 4-phosphate (1-16:0, 2-16:1) → 2 H+ + phosphate + 1-phosphatidyl-1D-myo-inositol (1-16:0, 2-16:1) in the endoplasmic reticulum membrane. PI 4-P phosphatase (1-16:0, 2-16:1), ER membrane (EC 3.1.3.-), encoded by SAC1 [YKL212W].
- H2O + 1-phosphatidyl-1D-myo-inositol 4,5-bisphosphate (1-16:1, 2-16:1) → 2 H+ + phosphate + 1-phosphatidyl-1D-myo-inositol 4-phosphate (1-16:1, 2-16:1) in the endoplasmic reticulum membrane. PI 4,5-P2 phosphatase (1-16:1, 2-16:1), ER membrane (EC 3.1.3.36), encoded by INP54 [YOL065C].
- H2O + 1-phosphatidyl-1D-myo-inositol 4-phosphate (1-16:1, 2-16:1) → 2 H+ + phosphate + 1-phosphatidyl-1D-myo-inositol (1-16:1, 2-16:1) in the endoplasmic reticulum membrane. PI 4-P phosphatase (1-16:1, 2-16:1), ER membrane (EC 3.1.3.-), encoded by SAC1 [YKL212W].
- H2O + 1-phosphatidyl-1D-myo-inositol 4,5-bisphosphate (1-18:0, 2-16:1) → 2 H+ + phosphate + 1-phosphatidyl-1D-myo-inositol 4-phosphate (1-18:0, 2-16:1) in the endoplasmic reticulum membrane. PI 4,5-P2 phosphatase (1-18:0, 2-16:1), ER membrane (EC 3.1.3.36), encoded by INP54 [YOL065C].
- H2O + 1-phosphatidyl-1D-myo-inositol 4-phosphate (1-18:0, 2-16:1) → 2 H+ + phosphate + 1-phosphatidyl-1D-myo-inositol (1-18:0, 2-16:1) in the endoplasmic reticulum membrane. PI 4-P phosphatase (1-18:0, 2-16:1), ER membrane (EC 3.1.3.-), encoded by SAC1 [YKL212W].
- H2O + 1-phosphatidyl-1D-myo-inositol 4,5-bisphosphate (1-18:1, 2-16:1) → 2 H+ + phosphate + 1-phosphatidyl-1D-myo-inositol 4-phosphate (1-18:1, 2-16:1) in the endoplasmic reticulum membrane. PI 4,5-P2 phosphatase (1-18:1, 2-16:1), ER membrane (EC 3.1.3.36), encoded by INP54 [YOL065C].
- H2O + 1-phosphatidyl-1D-myo-inositol 4-phosphate (1-18:1, 2-16:1) → 2 H+ + phosphate + 1-phosphatidyl-1D-myo-inositol (1-18:1, 2-16:1) in the endoplasmic reticulum membrane. PI 4-P phosphatase (1-18:1, 2-16:1), ER membrane (EC 3.1.3.-), encoded by SAC1 [YKL212W].
- H2O + 1-phosphatidyl-1D-myo-inositol 4,5-bisphosphate (1-16:0, 2-18:1) → 2 H+ + phosphate + 1-phosphatidyl-1D-myo-inositol 4-phosphate (1-16:0, 2-18:1) in the endoplasmic reticulum membrane. PI 4,5-P2 phosphatase (1-16:0, 2-18:1), ER membrane (EC 3.1.3.36), encoded by INP54 [YOL065C].
- H2O + 1-phosphatidyl-1D-myo-inositol 4-phosphate (1-16:0, 2-18:1) → 2 H+ + phosphate + 1-phosphatidyl-1D-myo-inositol (1-16:0, 2-18:1) in the endoplasmic reticulum membrane. PI 4-P phosphatase (1-16:0, 2-18:1), ER membrane (EC 3.1.3.-), encoded by SAC1 [YKL212W].
- H2O + 1-phosphatidyl-1D-myo-inositol 4,5-bisphosphate (1-16:1, 2-18:1) → 2 H+ + phosphate + 1-phosphatidyl-1D-myo-inositol 4-phosphate (1-16:1, 2-18:1) in the endoplasmic reticulum membrane. PI 4,5-P2 phosphatase (1-16:1, 2-18:1), ER membrane (EC 3.1.3.36), encoded by INP54 [YOL065C].
- H2O + 1-phosphatidyl-1D-myo-inositol 4-phosphate (1-16:1, 2-18:1) → 2 H+ + phosphate + 1-phosphatidyl-1D-myo-inositol (1-16:1, 2-18:1) in the endoplasmic reticulum membrane. PI 4-P phosphatase (1-16:1, 2-18:1), ER membrane (EC 3.1.3.-), encoded by SAC1 [YKL212W].
- H2O + 1-phosphatidyl-1D-myo-inositol 4,5-bisphosphate (1-18:0, 2-18:1) → 2 H+ + phosphate + 1-phosphatidyl-1D-myo-inositol 4-phosphate (1-18:0, 2-18:1) in the endoplasmic reticulum membrane. PI 4,5-P2 phosphatase (1-18:0, 2-18:1), ER membrane (EC 3.1.3.36), encoded by INP54 [YOL065C].
- H2O + 1-phosphatidyl-1D-myo-inositol 4-phosphate (1-18:0, 2-18:1) → 2 H+ + phosphate + 1-phosphatidyl-1D-myo-inositol (1-18:0, 2-18:1) in the endoplasmic reticulum membrane. PI 4-P phosphatase (1-18:0, 2-18:1), ER membrane (EC 3.1.3.-), encoded by SAC1 [YKL212W].
- H2O + 1-phosphatidyl-1D-myo-inositol 4,5-bisphosphate (1-18:1, 2-18:1) → 2 H+ + phosphate + 1-phosphatidyl-1D-myo-inositol 4-phosphate (1-18:1, 2-18:1) in the endoplasmic reticulum membrane. PI 4,5-P2 phosphatase (1-18:1, 2-18:1), ER membrane (EC 3.1.3.36), encoded by INP54 [YOL065C].
- H2O + 1-phosphatidyl-1D-myo-inositol 4-phosphate (1-18:1, 2-18:1) → 2 H+ + phosphate + 1-phosphatidyl-1D-myo-inositol (1-18:1, 2-18:1) in the endoplasmic reticulum membrane. PI 4-P phosphatase (1-18:1, 2-18:1), ER membrane (EC 3.1.3.-), encoded by SAC1 [YKL212W].
- H2O + 1-acyl-sn-glycerol 3-phosphate (16:0) → 2 H+ + phosphate + 1-monoglyceride (16:0) in the cytoplasm. lysoPA phosphatase (16:0), cytoplasm, encoded by PHM8 [YER037W].
- H2O + 1-acyl-sn-glycerol 3-phosphate (16:1) → 2 H+ + phosphate + 1-monoglyceride (16:1) in the cytoplasm. lysoPA phosphatase (16:1), cytoplasm, encoded by PHM8 [YER037W].
- H2O + 1-acyl-sn-glycerol 3-phosphate (18:0) → 2 H+ + phosphate + 1-monoglyceride (18:0) in the cytoplasm. lysoPA phosphatase (18:0), cytoplasm, encoded by PHM8 [YER037W].
- H2O + 1-acyl-sn-glycerol 3-phosphate (18:1) → 2 H+ + phosphate + 1-monoglyceride (18:1) in the cytoplasm. lysoPA phosphatase (18:1), cytoplasm, encoded by PHM8 [YER037W].
- H2O + 1-acyl-sn-glycerol 3-phosphate (16:0) → phosphate + 2 H+ + 1-monoglyceride (16:0) in the vacuolar membrane. lysoPA phosphatase (16:0), vacuolar membrane (EC 3.1.3.4, 3.1.3.81), encoded by DPP1 [YDR284C].
- H2O + 1-acyl-sn-glycerol 3-phosphate (16:1) → phosphate + 2 H+ + 1-monoglyceride (16:1) in the vacuolar membrane. lysoPA phosphatase (16:1), vacuolar membrane (EC 3.1.3.4, 3.1.3.81), encoded by DPP1 [YDR284C].
- H2O + 1-acyl-sn-glycerol 3-phosphate (18:0) → phosphate + 2 H+ + 1-monoglyceride (18:0) in the vacuolar membrane. lysoPA phosphatase (18:0), vacuolar membrane (EC 3.1.3.4, 3.1.3.81), encoded by DPP1 [YDR284C].
- H2O + 1-acyl-sn-glycerol 3-phosphate (18:1) → phosphate + 2 H+ + 1-monoglyceride (18:1) in the vacuolar membrane. lysoPA phosphatase (18:1), vacuolar membrane (EC 3.1.3.4, 3.1.3.81), encoded by DPP1 [YDR284C].
- H2O + 1-acyl-sn-glycerol 3-phosphate (16:0) → phosphate + 2 H+ + 1-monoglyceride (16:0) in the Golgi membrane. lysoPA phosphatase (16:0), Golgi membrane (EC 3.1.3.-, 3.1.3.4), encoded by LPP1 [YDR503C].
- H2O + 1-acyl-sn-glycerol 3-phosphate (16:1) → phosphate + 2 H+ + 1-monoglyceride (16:1) in the Golgi membrane. lysoPA phosphatase (16:1), Golgi membrane (EC 3.1.3.-, 3.1.3.4), encoded by LPP1 [YDR503C].
- H2O + 1-acyl-sn-glycerol 3-phosphate (18:0) → phosphate + 2 H+ + 1-monoglyceride (18:0) in the Golgi membrane. lysoPA phosphatase (18:0), Golgi membrane (EC 3.1.3.-, 3.1.3.4), encoded by LPP1 [YDR503C].
- H2O + 1-acyl-sn-glycerol 3-phosphate (18:1) → phosphate + 2 H+ + 1-monoglyceride (18:1) in the Golgi membrane. lysoPA phosphatase (18:1), Golgi membrane (EC 3.1.3.-, 3.1.3.4), encoded by LPP1 [YDR503C].
- ergosteryl palmitoleate + H2O → ergosterol + H+ + palmitoleate in the lipid particle. ergosteryl ester hydrolase (16:1), lipid particle (EC 3.1.1.13), encoded by TGL1 [YKL140W].
- CoA + ATP + palmitoleate → diphosphate + AMP + palmitoleoyl-CoA(4-) in the lipid particle. fatty-acid--CoA ligase (hexadecenoate), lipid particle (EC 6.2.1.3), encoded by FAA4 [YMR246W].
- diphosphate + AMP + palmitoleoyl-CoA(4-) → CoA + ATP + palmitoleate in the lipid particle. fatty-acid--CoA ligase (hexadecenoate), lipid particle (reversible) (EC 6.2.1.3), encoded by FAA4 [YMR246W].
- CoA + ATP + palmitoleate → diphosphate + AMP + palmitoleoyl-CoA(4-) in the lipid particle. fatty-acid--CoA ligase (hexadecenoate), lipid particle (EC 6.2.1.3), encoded by FAA1 [YOR317W].
- diphosphate + AMP + palmitoleoyl-CoA(4-) → CoA + ATP + palmitoleate in the lipid particle. fatty-acid--CoA ligase (hexadecenoate), lipid particle (reversible) (EC 6.2.1.3), encoded by FAA1 [YOR317W].
- dihydroxyacetone phosphate + 2 H+ + palmitoleoyl-CoA(4-) → CoA + acylglycerone phosphate (16:1) in the lipid particle. dihydroxyacetone phosphate acyltransferase (16:1), lipid particle (EC 2.3.1.15, 2.3.1.42), encoded by GPT2 [YKR067W].
- H+ + acylglycerone phosphate (16:1) + NADPH → 1-acyl-sn-glycerol 3-phosphate (16:1) + NADP(+) in the lipid particle. acyl dhap reductase (16:1), lipid particle (EC 1.1.1.101), encoded by AYR1 [YIL124W].
- oleoyl-CoA + 1-acyl-sn-glycerol 3-phosphate (16:1) → CoA + phosphatidate (1-16:1, 2-18:1) in the lipid particle. 1-acyl-sn-glycerol-3-phosphate acyltransferase (1-16:1, 2-18:1), lipid particle (EC 2.3.1.51, 3.1.1.3), encoded by SLC1 [YDL052C].
- oleoyl-CoA + 1-acyl-sn-glycerol 3-phosphate (16:1) → CoA + phosphatidate (1-16:1, 2-18:1) in the lipid particle. 1-acyl-sn-glycerol-3-phosphate acyltransferase (1-16:1, 2-18:1), lipid particle (EC 2.3.1.51, 3.1.1.3), encoded by TGL4 [YKR089C].
- oleoyl-CoA + 1-acyl-sn-glycerol 3-phosphate (16:1) → CoA + phosphatidate (1-16:1, 2-18:1) in the lipid particle. 1-acyl-sn-glycerol-3-phosphate acyltransferase (1-16:1, 2-18:1), lipid particle (EC 2.3.1.51, 3.1.1.3), encoded by TGL5 [YOR081C].
- palmitoleoyl-CoA(4-) + diglyceride (1-16:0, 2-16:1) → CoA + triglyceride (1-16:0, 2-16:1, 3-16:1) in the lipid particle. diacylglycerol acyltransferase (1-16:0, 2-16:1, 3-16:1), lipid particle (EC 2.3.1.20, 2.3.1.22), encoded by DGA1 [YOR245C].
- triglyceride (1-16:0, 2-16:1, 3-16:1) + H2O → H+ + palmitoleate + diglyceride (1-16:0, 2-16:1) in the lipid particle. TAG lipase (1-16:0, 2-16:1, 3-16:1), lipid particle (EC 3.1.1.-, 3.1.1.3), encoded by LDH1 [YBR204C].
- palmitoyl-CoA + diglyceride (1-16:0, 2-16:1) → CoA + triglyceride (1-16:0, 2-16:1, 3-16:0) in the lipid particle. diacylglycerol acyltransferase (1-16:0, 2-16:1, 3-16:0), lipid particle (EC 2.3.1.20, 2.3.1.22), encoded by DGA1 [YOR245C].
- triglyceride (1-16:0, 2-16:1, 3-16:0) + H2O → H+ + palmitate + diglyceride (1-16:0, 2-16:1) in the lipid particle. TAG lipase (1-16:0, 2-16:1, 3-16:0), lipid particle (EC 3.1.1.-, 3.1.1.3), encoded by LDH1 [YBR204C].
- CoA + ATP + palmitate → diphosphate + AMP + palmitoyl-CoA in the lipid particle. fatty-acid--CoA ligase (hexadecanoate), lipid particle (EC 6.2.1.3), encoded by FAA4 [YMR246W].
- diphosphate + AMP + palmitoyl-CoA → CoA + ATP + palmitate in the lipid particle. fatty-acid--CoA ligase (hexadecanoate), lipid particle (reversible) (EC 6.2.1.3), encoded by FAA4 [YMR246W].
- CoA + ATP + palmitate → diphosphate + AMP + palmitoyl-CoA in the lipid particle. fatty-acid--CoA ligase (hexadecanoate), lipid particle (EC 6.2.1.3), encoded by FAA1 [YOR317W].
- diphosphate + AMP + palmitoyl-CoA → CoA + ATP + palmitate in the lipid particle. fatty-acid--CoA ligase (hexadecanoate), lipid particle (reversible) (EC 6.2.1.3), encoded by FAA1 [YOR317W].
- dihydroxyacetone phosphate + 2 H+ + palmitoyl-CoA → CoA + acylglycerone phosphate (16:0) in the lipid particle. dihydroxyacetone phosphate acyltransferase (16:0), lipid particle (EC 2.3.1.15, 2.3.1.42), encoded by GPT2 [YKR067W].
- H+ + acylglycerone phosphate (16:0) + NADPH → 1-acyl-sn-glycerol 3-phosphate (16:0) + NADP(+) in the lipid particle. acyl dhap reductase (16:0), lipid particle (EC 1.1.1.101), encoded by AYR1 [YIL124W].
- oleoyl-CoA + 1-acyl-sn-glycerol 3-phosphate (16:0) → CoA + phosphatidate (1-16:0, 2-18:1) in the lipid particle. 1-acyl-sn-glycerol-3-phosphate acyltransferase (1-16:0, 2-18:1), lipid particle (EC 2.3.1.51, 3.1.1.3), encoded by SLC1 [YDL052C].
- oleoyl-CoA + 1-acyl-sn-glycerol 3-phosphate (16:0) → CoA + phosphatidate (1-16:0, 2-18:1) in the lipid particle. 1-acyl-sn-glycerol-3-phosphate acyltransferase (1-16:0, 2-18:1), lipid particle (EC 2.3.1.51, 3.1.1.3), encoded by TGL4 [YKR089C].
- oleoyl-CoA + 1-acyl-sn-glycerol 3-phosphate (16:0) → CoA + phosphatidate (1-16:0, 2-18:1) in the lipid particle. 1-acyl-sn-glycerol-3-phosphate acyltransferase (1-16:0, 2-18:1), lipid particle (EC 2.3.1.51, 3.1.1.3), encoded by TGL5 [YOR081C].
- palmitoyl-CoA + diglyceride (1-16:0, 2-18:1) → CoA + triglyceride (1-16:0, 2-18:1, 3-16:0) in the lipid particle. diacylglycerol acyltransferase (1-16:0, 2-18:1, 3-16:0), lipid particle (EC 2.3.1.20, 2.3.1.22), encoded by DGA1 [YOR245C].
- triglyceride (1-16:0, 2-18:1, 3-16:0) + H2O → H+ + palmitate + diglyceride (1-16:0, 2-18:1) in the lipid particle. TAG lipase (1-16:0, 2-18:1, 3-16:0), lipid particle (EC 3.1.1.-, 3.1.1.3), encoded by LDH1 [YBR204C].
- palmitoleoyl-CoA(4-) + diglyceride (1-16:0, 2-18:1) → CoA + triglyceride (1-16:0, 2-18:1, 3-16:1) in the lipid particle. diacylglycerol acyltransferase (1-16:0, 2-18:1, 3-16:1), lipid particle (EC 2.3.1.20, 2.3.1.22), encoded by DGA1 [YOR245C].
- triglyceride (1-16:0, 2-18:1, 3-16:1) + H2O → H+ + palmitoleate + diglyceride (1-16:0, 2-18:1) in the lipid particle. TAG lipase (1-16:0, 2-18:1, 3-16:1), lipid particle (EC 3.1.1.-, 3.1.1.3), encoded by LDH1 [YBR204C].
- stearoyl-CoA + diglyceride (1-16:0, 2-18:1) → CoA + triglyceride (1-16:0, 2-18:1, 3-18:0) in the lipid particle. diacylglycerol acyltransferase (1-16:0, 2-18:1, 3-18:0), lipid particle (EC 2.3.1.20, 2.3.1.22), encoded by DGA1 [YOR245C].
- triglyceride (1-16:0, 2-18:1, 3-18:0) + H2O → H+ + stearate + diglyceride (1-16:0, 2-18:1) in the lipid particle. TAG lipase (1-16:0, 2-18:1, 3-18:0), lipid particle (EC 3.1.1.-, 3.1.1.3), encoded by LDH1 [YBR204C].
- CoA + ATP + stearate → diphosphate + AMP + stearoyl-CoA in the lipid particle. fatty-acid--CoA ligase (octadecanoate), lipid particle (EC 6.2.1.3), encoded by FAA4 [YMR246W].
- diphosphate + AMP + stearoyl-CoA → CoA + ATP + stearate in the lipid particle. fatty-acid--CoA ligase (octadecanoate), lipid particle (reversible) (EC 6.2.1.3), encoded by FAA4 [YMR246W].
- CoA + ATP + stearate → diphosphate + AMP + stearoyl-CoA in the lipid particle. fatty-acid--CoA ligase (octadecanoate), lipid particle (EC 6.2.1.3), encoded by FAA1 [YOR317W].
- diphosphate + AMP + stearoyl-CoA → CoA + ATP + stearate in the lipid particle. fatty-acid--CoA ligase (octadecanoate), lipid particle (reversible) (EC 6.2.1.3), encoded by FAA1 [YOR317W].
- dihydroxyacetone phosphate + 2 H+ + stearoyl-CoA → CoA + acylglycerone phosphate (18:0) in the lipid particle. dihydroxyacetone phosphate acyltransferase (18:0), lipid particle (EC 2.3.1.15, 2.3.1.42), encoded by GPT2 [YKR067W].
- H+ + acylglycerone phosphate (18:0) + NADPH → 1-acyl-sn-glycerol 3-phosphate (18:0) + NADP(+) in the lipid particle. acyl dhap reductase (18:0), lipid particle (EC 1.1.1.101), encoded by AYR1 [YIL124W].
- oleoyl-CoA + 1-acyl-sn-glycerol 3-phosphate (18:0) → CoA + phosphatidate (1-18:0, 2-18:1) in the lipid particle. 1-acyl-sn-glycerol-3-phosphate acyltransferase (1-18:0, 2-18:1), lipid particle (EC 2.3.1.51, 3.1.1.3), encoded by SLC1 [YDL052C].
- oleoyl-CoA + 1-acyl-sn-glycerol 3-phosphate (18:0) → CoA + phosphatidate (1-18:0, 2-18:1) in the lipid particle. 1-acyl-sn-glycerol-3-phosphate acyltransferase (1-18:0, 2-18:1), lipid particle (EC 2.3.1.51, 3.1.1.3), encoded by TGL4 [YKR089C].
- oleoyl-CoA + 1-acyl-sn-glycerol 3-phosphate (18:0) → CoA + phosphatidate (1-18:0, 2-18:1) in the lipid particle. 1-acyl-sn-glycerol-3-phosphate acyltransferase (1-18:0, 2-18:1), lipid particle (EC 2.3.1.51, 3.1.1.3), encoded by TGL5 [YOR081C].
- stearoyl-CoA + diglyceride (1-16:0, 2-16:1) → CoA + triglyceride (1-16:0, 2-16:1, 3-18:0) in the lipid particle. diacylglycerol acyltransferase (1-16:0, 2-16:1, 3-18:0), lipid particle (EC 2.3.1.20, 2.3.1.22), encoded by DGA1 [YOR245C].
- triglyceride (1-16:0, 2-16:1, 3-18:0) + H2O → H+ + stearate + diglyceride (1-16:0, 2-16:1) in the lipid particle. TAG lipase (1-16:0, 2-16:1, 3-18:0), lipid particle (EC 3.1.1.-, 3.1.1.3), encoded by LDH1 [YBR204C].
- oleoyl-CoA + diglyceride (1-16:0, 2-16:1) → CoA + triglyceride (1-16:0, 2-16:1, 3-18:1) in the lipid particle. diacylglycerol acyltransferase (1-16:0, 2-16:1, 3-18:1), lipid particle (EC 2.3.1.20, 2.3.1.22), encoded by DGA1 [YOR245C].
- triglyceride (1-16:0, 2-16:1, 3-18:1) + H2O → H+ + oleate + diglyceride (1-16:0, 2-16:1) in the lipid particle. TAG lipase (1-16:0, 2-16:1, 3-18:1), lipid particle (EC 3.1.1.-, 3.1.1.3), encoded by LDH1 [YBR204C].
- CoA + ATP + oleate → diphosphate + AMP + oleoyl-CoA in the lipid particle. fatty-acid--CoA ligase (octadecenoate), lipid particle (EC 6.2.1.3), encoded by FAA4 [YMR246W].
- diphosphate + AMP + oleoyl-CoA → CoA + ATP + oleate in the lipid particle. fatty-acid--CoA ligase (octadecenoate), lipid particle (reversible) (EC 6.2.1.3), encoded by FAA4 [YMR246W].
- CoA + ATP + oleate → diphosphate + AMP + oleoyl-CoA in the lipid particle. fatty-acid--CoA ligase (octadecenoate), lipid particle (EC 6.2.1.3), encoded by FAA1 [YOR317W].
- diphosphate + AMP + oleoyl-CoA → CoA + ATP + oleate in the lipid particle. fatty-acid--CoA ligase (octadecenoate), lipid particle (reversible) (EC 6.2.1.3), encoded by FAA1 [YOR317W].
- dihydroxyacetone phosphate + 2 H+ + oleoyl-CoA → CoA + acylglycerone phosphate (18:1) in the lipid particle. dihydroxyacetone phosphate acyltransferase (18:1), lipid particle (EC 2.3.1.15, 2.3.1.42), encoded by GPT2 [YKR067W].
- H+ + acylglycerone phosphate (18:1) + NADPH → 1-acyl-sn-glycerol 3-phosphate (18:1) + NADP(+) in the lipid particle. acyl dhap reductase (18:1), lipid particle (EC 1.1.1.101), encoded by AYR1 [YIL124W].
- oleoyl-CoA + 1-acyl-sn-glycerol 3-phosphate (18:1) → CoA + phosphatidate (1-18:1, 2-18:1) in the lipid particle. 1-acyl-sn-glycerol-3-phosphate acyltransferase (1-18:1, 2-18:1), lipid particle (EC 2.3.1.51, 3.1.1.3), encoded by SLC1 [YDL052C].
- oleoyl-CoA + 1-acyl-sn-glycerol 3-phosphate (18:1) → CoA + phosphatidate (1-18:1, 2-18:1) in the lipid particle. 1-acyl-sn-glycerol-3-phosphate acyltransferase (1-18:1, 2-18:1), lipid particle (EC 2.3.1.51, 3.1.1.3), encoded by TGL4 [YKR089C].
- oleoyl-CoA + 1-acyl-sn-glycerol 3-phosphate (18:1) → CoA + phosphatidate (1-18:1, 2-18:1) in the lipid particle. 1-acyl-sn-glycerol-3-phosphate acyltransferase (1-18:1, 2-18:1), lipid particle (EC 2.3.1.51, 3.1.1.3), encoded by TGL5 [YOR081C].
- oleoyl-CoA + diglyceride (1-16:0, 2-18:1) → CoA + triglyceride (1-16:0, 2-18:1, 3-18:1) in the lipid particle. diacylglycerol acyltransferase (1-16:0, 2-18:1, 3-18:1), lipid particle (EC 2.3.1.20, 2.3.1.22), encoded by DGA1 [YOR245C].
- triglyceride (1-16:0, 2-18:1, 3-18:1) + H2O → H+ + oleate + diglyceride (1-16:0, 2-18:1) in the lipid particle. TAG lipase (1-16:0, 2-18:1, 3-18:1), lipid particle (EC 3.1.1.-, 3.1.1.3), encoded by LDH1 [YBR204C].
- diglyceride (1-16:0, 2-18:1) + H2O → H+ + oleate + 1-monoglyceride (16:0) in the lipid particle. DAG lipase (1-16:0, 2-18:1), lipid particle (EC 3.1.1.3), encoded by TGL3 [YMR313C].
- H2O + 1-monoglyceride (16:0) → H+ + palmitate + glycerol in the lipid particle. MAG lipase (1-16:0), lipid particle (EC 3.1.1.23), encoded by YJU3 [YKL094W].
- triglyceride (1-16:0, 2-18:1, 3-18:1) + H2O → H+ + oleate + diglyceride (1-16:0, 2-18:1) in the lipid particle. TAG lipase (1-16:0, 2-18:1, 3-18:1), lipid particle (EC 3.1.1.-, 3.1.1.3), encoded by TGL4 [YKR089C].
- triglyceride (1-16:0, 2-18:1, 3-18:1) + H2O → H+ + oleate + diglyceride (1-16:0, 2-18:1) in the lipid particle. TAG lipase (1-16:0, 2-18:1, 3-18:1), lipid particle (EC 3.1.1.-, 3.1.1.3), encoded by TGL3 [YMR313C].
- triglyceride (1-16:0, 2-18:1, 3-18:1) + H2O → H+ + oleate + diglyceride (1-16:0, 2-18:1) in the lipid particle. TAG lipase (1-16:0, 2-18:1, 3-18:1), lipid particle (EC 3.1.1.-, 3.1.1.3), encoded by TGL5 [YOR081C].
- oleoyl-CoA + diglyceride (1-16:1, 2-16:1) → CoA + triglyceride (1-16:1, 2-16:1, 3-18:1) in the lipid particle. diacylglycerol acyltransferase (1-16:1, 2-16:1, 3-18:1), lipid particle (EC 2.3.1.20, 2.3.1.22), encoded by DGA1 [YOR245C].
- triglyceride (1-16:1, 2-16:1, 3-18:1) + H2O → H+ + oleate + diglyceride (1-16:1, 2-16:1) in the lipid particle. TAG lipase (1-16:1, 2-16:1, 3-18:1), lipid particle (EC 3.1.1.-, 3.1.1.3), encoded by LDH1 [YBR204C].
- palmitoyl-CoA + diglyceride (1-16:1, 2-16:1) → CoA + triglyceride (1-16:1, 2-16:1, 3-16:0) in the lipid particle. diacylglycerol acyltransferase (1-16:1, 2-16:1, 3-16:0), lipid particle (EC 2.3.1.20, 2.3.1.22), encoded by DGA1 [YOR245C].
- triglyceride (1-16:1, 2-16:1, 3-16:0) + H2O → H+ + palmitate + diglyceride (1-16:1, 2-16:1) in the lipid particle. TAG lipase (1-16:1, 2-16:1, 3-16:0), lipid particle (EC 3.1.1.-, 3.1.1.3), encoded by LDH1 [YBR204C].
- palmitoleoyl-CoA(4-) + diglyceride (1-16:1, 2-16:1) → CoA + triglyceride (1-16:1, 2-16:1, 3-16:1) in the lipid particle. diacylglycerol acyltransferase (1-16:1, 2-16:1, 3-16:1), lipid particle (EC 2.3.1.20, 2.3.1.22), encoded by DGA1 [YOR245C].
- triglyceride (1-16:1, 2-16:1, 3-16:1) + H2O → H+ + palmitoleate + diglyceride (1-16:1, 2-16:1) in the lipid particle. TAG lipase (1-16:1, 2-16:1, 3-16:1), lipid particle (EC 3.1.1.-, 3.1.1.3), encoded by LDH1 [YBR204C].
- stearoyl-CoA + diglyceride (1-16:1, 2-16:1) → CoA + triglyceride (1-16:1, 2-16:1, 3-18:0) in the lipid particle. diacylglycerol acyltransferase (1-16:1, 2-16:1, 3-18:0), lipid particle (EC 2.3.1.20, 2.3.1.22), encoded by DGA1 [YOR245C].
- triglyceride (1-16:1, 2-16:1, 3-18:0) + H2O → H+ + stearate + diglyceride (1-16:1, 2-16:1) in the lipid particle. TAG lipase (1-16:1, 2-16:1, 3-18:0), lipid particle (EC 3.1.1.-, 3.1.1.3), encoded by LDH1 [YBR204C].
- diglyceride (1-16:1, 2-16:1) + H2O → H+ + palmitoleate + 1-monoglyceride (16:1) in the lipid particle. DAG lipase (1-16:1, 2-16:1), lipid particle (EC 3.1.1.3), encoded by ATG15 [YCR068W].
- H2O + 1-monoglyceride (16:1) → H+ + palmitoleate + glycerol in the lipid particle. MAG lipase (1-16:1), lipid particle (EC 3.1.1.23), encoded by YJU3 [YKL094W].
- diglyceride (1-16:1, 2-16:1) + H2O → H+ + palmitoleate + 1-monoglyceride (16:1) in the lipid particle. DAG lipase (1-16:1, 2-16:1), lipid particle (EC 3.1.1.3), encoded by TGL3 [YMR313C].
- triglyceride (1-16:1, 2-16:1, 3-18:0) + H2O → H+ + stearate + diglyceride (1-16:1, 2-16:1) in the lipid particle. TAG lipase (1-16:1, 2-16:1, 3-18:0), lipid particle (EC 3.1.1.-, 3.1.1.3), encoded by TGL4 [YKR089C].
- triglyceride (1-16:1, 2-16:1, 3-18:0) + H2O → H+ + stearate + diglyceride (1-16:1, 2-16:1) in the lipid particle. TAG lipase (1-16:1, 2-16:1, 3-18:0), lipid particle (EC 3.1.1.-, 3.1.1.3), encoded by TGL3 [YMR313C].
- triglyceride (1-16:1, 2-16:1, 3-18:0) + H2O → H+ + stearate + diglyceride (1-16:1, 2-16:1) in the lipid particle. TAG lipase (1-16:1, 2-16:1, 3-18:0), lipid particle (EC 3.1.1.-, 3.1.1.3), encoded by TGL5 [YOR081C].
- triglyceride (1-16:1, 2-16:1, 3-16:1) + H2O → H+ + palmitoleate + diglyceride (1-16:1, 2-16:1) in the lipid particle. TAG lipase (1-16:1, 2-16:1, 3-16:1), lipid particle (EC 3.1.1.-, 3.1.1.3), encoded by TGL4 [YKR089C].
- triglyceride (1-16:1, 2-16:1, 3-16:1) + H2O → H+ + palmitoleate + diglyceride (1-16:1, 2-16:1) in the lipid particle. TAG lipase (1-16:1, 2-16:1, 3-16:1), lipid particle (EC 3.1.1.-, 3.1.1.3), encoded by TGL3 [YMR313C].
- triglyceride (1-16:1, 2-16:1, 3-16:1) + H2O → H+ + palmitoleate + diglyceride (1-16:1, 2-16:1) in the lipid particle. TAG lipase (1-16:1, 2-16:1, 3-16:1), lipid particle (EC 3.1.1.-, 3.1.1.3), encoded by TGL5 [YOR081C].
- triglyceride (1-16:1, 2-16:1, 3-16:0) + H2O → H+ + palmitate + diglyceride (1-16:1, 2-16:1) in the lipid particle. TAG lipase (1-16:1, 2-16:1, 3-16:0), lipid particle (EC 3.1.1.-, 3.1.1.3), encoded by TGL4 [YKR089C].
- triglyceride (1-16:1, 2-16:1, 3-16:0) + H2O → H+ + palmitate + diglyceride (1-16:1, 2-16:1) in the lipid particle. TAG lipase (1-16:1, 2-16:1, 3-16:0), lipid particle (EC 3.1.1.-, 3.1.1.3), encoded by TGL3 [YMR313C].
- triglyceride (1-16:1, 2-16:1, 3-16:0) + H2O → H+ + palmitate + diglyceride (1-16:1, 2-16:1) in the lipid particle. TAG lipase (1-16:1, 2-16:1, 3-16:0), lipid particle (EC 3.1.1.-, 3.1.1.3), encoded by TGL5 [YOR081C].
- triglyceride (1-16:1, 2-16:1, 3-18:1) + H2O → H+ + oleate + diglyceride (1-16:1, 2-16:1) in the lipid particle. TAG lipase (1-16:1, 2-16:1, 3-18:1), lipid particle (EC 3.1.1.-, 3.1.1.3), encoded by TGL4 [YKR089C].
- triglyceride (1-16:1, 2-16:1, 3-18:1) + H2O → H+ + oleate + diglyceride (1-16:1, 2-16:1) in the lipid particle. TAG lipase (1-16:1, 2-16:1, 3-18:1), lipid particle (EC 3.1.1.-, 3.1.1.3), encoded by TGL3 [YMR313C].
- triglyceride (1-16:1, 2-16:1, 3-18:1) + H2O → H+ + oleate + diglyceride (1-16:1, 2-16:1) in the lipid particle. TAG lipase (1-16:1, 2-16:1, 3-18:1), lipid particle (EC 3.1.1.-, 3.1.1.3), encoded by TGL5 [YOR081C].
- oleoyl-CoA + diglyceride (1-16:1, 2-18:1) → CoA + triglyceride (1-16:1, 2-18:1, 3-18:1) in the lipid particle. diacylglycerol acyltransferase (1-16:1, 2-18:1, 3-18:1), lipid particle (EC 2.3.1.20, 2.3.1.22), encoded by DGA1 [YOR245C].
- triglyceride (1-16:1, 2-18:1, 3-18:1) + H2O → H+ + oleate + diglyceride (1-16:1, 2-18:1) in the lipid particle. TAG lipase (1-16:1, 2-18:1, 3-18:1), lipid particle (EC 3.1.1.-, 3.1.1.3), encoded by LDH1 [YBR204C].
- palmitoyl-CoA + diglyceride (1-16:1, 2-18:1) → CoA + triglyceride (1-16:1, 2-18:1, 3-16:0) in the lipid particle. diacylglycerol acyltransferase (1-16:1, 2-18:1, 3-16:0), lipid particle (EC 2.3.1.20, 2.3.1.22), encoded by DGA1 [YOR245C].
- triglyceride (1-16:1, 2-18:1, 3-16:0) + H2O → H+ + palmitate + diglyceride (1-16:1, 2-18:1) in the lipid particle. TAG lipase (1-16:1, 2-18:1, 3-16:0), lipid particle (EC 3.1.1.-, 3.1.1.3), encoded by LDH1 [YBR204C].
- palmitoleoyl-CoA(4-) + diglyceride (1-16:1, 2-18:1) → CoA + triglyceride (1-16:1, 2-18:1, 3-16:1) in the lipid particle. diacylglycerol acyltransferase (1-16:1, 2-18:1, 3-16:1), lipid particle (EC 2.3.1.20, 2.3.1.22), encoded by DGA1 [YOR245C].
- triglyceride (1-16:1, 2-18:1, 3-16:1) + H2O → H+ + palmitoleate + diglyceride (1-16:1, 2-18:1) in the lipid particle. TAG lipase (1-16:1, 2-18:1, 3-16:1), lipid particle (EC 3.1.1.-, 3.1.1.3), encoded by LDH1 [YBR204C].
- stearoyl-CoA + diglyceride (1-16:1, 2-18:1) → CoA + triglyceride (1-16:1, 2-18:1, 3-18:0) in the lipid particle. diacylglycerol acyltransferase (1-16:1, 2-18:1, 3-18:0), lipid particle (EC 2.3.1.20, 2.3.1.22), encoded by DGA1 [YOR245C].
- triglyceride (1-16:1, 2-18:1, 3-18:0) + H2O → H+ + stearate + diglyceride (1-16:1, 2-18:1) in the lipid particle. TAG lipase (1-16:1, 2-18:1, 3-18:0), lipid particle (EC 3.1.1.-, 3.1.1.3), encoded by LDH1 [YBR204C].
- diglyceride (1-16:1, 2-18:1) + H2O → H+ + oleate + 1-monoglyceride (16:1) in the lipid particle. DAG lipase (1-16:1, 2-18:1), lipid particle (EC 3.1.1.3), encoded by TGL3 [YMR313C].
- triglyceride (1-16:1, 2-18:1, 3-18:0) + H2O → H+ + stearate + diglyceride (1-16:1, 2-18:1) in the lipid particle. TAG lipase (1-16:1, 2-18:1, 3-18:0), lipid particle (EC 3.1.1.-, 3.1.1.3), encoded by TGL4 [YKR089C].
- triglyceride (1-16:1, 2-18:1, 3-18:0) + H2O → H+ + stearate + diglyceride (1-16:1, 2-18:1) in the lipid particle. TAG lipase (1-16:1, 2-18:1, 3-18:0), lipid particle (EC 3.1.1.-, 3.1.1.3), encoded by TGL3 [YMR313C].
- triglyceride (1-16:1, 2-18:1, 3-18:0) + H2O → H+ + stearate + diglyceride (1-16:1, 2-18:1) in the lipid particle. TAG lipase (1-16:1, 2-18:1, 3-18:0), lipid particle (EC 3.1.1.-, 3.1.1.3), encoded by TGL5 [YOR081C].
- triglyceride (1-16:1, 2-18:1, 3-16:1) + H2O → H+ + palmitoleate + diglyceride (1-16:1, 2-18:1) in the lipid particle. TAG lipase (1-16:1, 2-18:1, 3-16:1), lipid particle (EC 3.1.1.-, 3.1.1.3), encoded by TGL4 [YKR089C].
- triglyceride (1-16:1, 2-18:1, 3-16:1) + H2O → H+ + palmitoleate + diglyceride (1-16:1, 2-18:1) in the lipid particle. TAG lipase (1-16:1, 2-18:1, 3-16:1), lipid particle (EC 3.1.1.-, 3.1.1.3), encoded by TGL3 [YMR313C].
- triglyceride (1-16:1, 2-18:1, 3-16:1) + H2O → H+ + palmitoleate + diglyceride (1-16:1, 2-18:1) in the lipid particle. TAG lipase (1-16:1, 2-18:1, 3-16:1), lipid particle (EC 3.1.1.-, 3.1.1.3), encoded by TGL5 [YOR081C].
- triglyceride (1-16:1, 2-18:1, 3-16:0) + H2O → H+ + palmitate + diglyceride (1-16:1, 2-18:1) in the lipid particle. TAG lipase (1-16:1, 2-18:1, 3-16:0), lipid particle (EC 3.1.1.-, 3.1.1.3), encoded by TGL4 [YKR089C].
- triglyceride (1-16:1, 2-18:1, 3-16:0) + H2O → H+ + palmitate + diglyceride (1-16:1, 2-18:1) in the lipid particle. TAG lipase (1-16:1, 2-18:1, 3-16:0), lipid particle (EC 3.1.1.-, 3.1.1.3), encoded by TGL3 [YMR313C].
- triglyceride (1-16:1, 2-18:1, 3-16:0) + H2O → H+ + palmitate + diglyceride (1-16:1, 2-18:1) in the lipid particle. TAG lipase (1-16:1, 2-18:1, 3-16:0), lipid particle (EC 3.1.1.-, 3.1.1.3), encoded by TGL5 [YOR081C].
- triglyceride (1-16:1, 2-18:1, 3-18:1) + H2O → H+ + oleate + diglyceride (1-16:1, 2-18:1) in the lipid particle. TAG lipase (1-16:1, 2-18:1, 3-18:1), lipid particle (EC 3.1.1.-, 3.1.1.3), encoded by TGL4 [YKR089C].
- triglyceride (1-16:1, 2-18:1, 3-18:1) + H2O → H+ + oleate + diglyceride (1-16:1, 2-18:1) in the lipid particle. TAG lipase (1-16:1, 2-18:1, 3-18:1), lipid particle (EC 3.1.1.-, 3.1.1.3), encoded by TGL3 [YMR313C].
- triglyceride (1-16:1, 2-18:1, 3-18:1) + H2O → H+ + oleate + diglyceride (1-16:1, 2-18:1) in the lipid particle. TAG lipase (1-16:1, 2-18:1, 3-18:1), lipid particle (EC 3.1.1.-, 3.1.1.3), encoded by TGL5 [YOR081C].
- oleoyl-CoA + diglyceride (1-18:0, 2-16:1) → CoA + triglyceride (1-18:0, 2-16:1, 3-18:1) in the lipid particle. diacylglycerol acyltransferase (1-18:0, 2-16:1, 3-18:1), lipid particle (EC 2.3.1.20, 2.3.1.22), encoded by DGA1 [YOR245C].
- triglyceride (1-18:0, 2-16:1, 3-18:1) + H2O → H+ + oleate + diglyceride (1-18:0, 2-16:1) in the lipid particle. TAG lipase (1-18:0, 2-16:1, 3-18:1), lipid particle (EC 3.1.1.-, 3.1.1.3), encoded by LDH1 [YBR204C].
- palmitoyl-CoA + diglyceride (1-18:0, 2-16:1) → CoA + triglyceride (1-18:0, 2-16:1, 3-16:0) in the lipid particle. diacylglycerol acyltransferase (1-18:0, 2-16:1, 3-16:0), lipid particle (EC 2.3.1.20, 2.3.1.22), encoded by DGA1 [YOR245C].
- triglyceride (1-18:0, 2-16:1, 3-16:0) + H2O → H+ + palmitate + diglyceride (1-18:0, 2-16:1) in the lipid particle. TAG lipase (1-18:0, 2-16:1, 3-16:0), lipid particle (EC 3.1.1.-, 3.1.1.3), encoded by LDH1 [YBR204C].
- palmitoleoyl-CoA(4-) + diglyceride (1-18:0, 2-16:1) → CoA + triglyceride (1-18:0, 2-16:1, 3-16:1) in the lipid particle. diacylglycerol acyltransferase (1-18:0, 2-16:1, 3-16:1), lipid particle (EC 2.3.1.20, 2.3.1.22), encoded by DGA1 [YOR245C].
- triglyceride (1-18:0, 2-16:1, 3-16:1) + H2O → H+ + palmitoleate + diglyceride (1-18:0, 2-16:1) in the lipid particle. TAG lipase (1-18:0, 2-16:1, 3-16:1), lipid particle (EC 3.1.1.-, 3.1.1.3), encoded by LDH1 [YBR204C].
- stearoyl-CoA + diglyceride (1-18:0, 2-16:1) → CoA + triglyceride (1-18:0, 2-16:1, 3-18:0) in the lipid particle. diacylglycerol acyltransferase (1-18:0, 2-16:1, 3-18:0), lipid particle (EC 2.3.1.20, 2.3.1.22), encoded by DGA1 [YOR245C].
- triglyceride (1-18:0, 2-16:1, 3-18:0) + H2O → H+ + stearate + diglyceride (1-18:0, 2-16:1) in the lipid particle. TAG lipase (1-18:0, 2-16:1, 3-18:0), lipid particle (EC 3.1.1.-, 3.1.1.3), encoded by LDH1 [YBR204C].
- diglyceride (1-18:0, 2-16:1) + H2O → H+ + palmitoleate + 1-monoglyceride (18:0) in the lipid particle. DAG lipase (1-18:0, 2-16:1), lipid particle (EC 3.1.1.3), encoded by TGL3 [YMR313C].
- H2O + 1-monoglyceride (18:0) → H+ + stearate + glycerol in the lipid particle. MAG lipase (1-18:0), lipid particle (EC 3.1.1.23), encoded by YJU3 [YKL094W].
- triglyceride (1-18:0, 2-16:1, 3-18:0) + H2O → H+ + stearate + diglyceride (1-18:0, 2-16:1) in the lipid particle. TAG lipase (1-18:0, 2-16:1, 3-18:0), lipid particle (EC 3.1.1.-, 3.1.1.3), encoded by TGL4 [YKR089C].
- triglyceride (1-18:0, 2-16:1, 3-18:0) + H2O → H+ + stearate + diglyceride (1-18:0, 2-16:1) in the lipid particle. TAG lipase (1-18:0, 2-16:1, 3-18:0), lipid particle (EC 3.1.1.-, 3.1.1.3), encoded by TGL3 [YMR313C].
- triglyceride (1-18:0, 2-16:1, 3-18:0) + H2O → H+ + stearate + diglyceride (1-18:0, 2-16:1) in the lipid particle. TAG lipase (1-18:0, 2-16:1, 3-18:0), lipid particle (EC 3.1.1.-, 3.1.1.3), encoded by TGL5 [YOR081C].
- triglyceride (1-18:0, 2-16:1, 3-16:1) + H2O → H+ + palmitoleate + diglyceride (1-18:0, 2-16:1) in the lipid particle. TAG lipase (1-18:0, 2-16:1, 3-16:1), lipid particle (EC 3.1.1.-, 3.1.1.3), encoded by TGL4 [YKR089C].
- triglyceride (1-18:0, 2-16:1, 3-16:1) + H2O → H+ + palmitoleate + diglyceride (1-18:0, 2-16:1) in the lipid particle. TAG lipase (1-18:0, 2-16:1, 3-16:1), lipid particle (EC 3.1.1.-, 3.1.1.3), encoded by TGL3 [YMR313C].
- triglyceride (1-18:0, 2-16:1, 3-16:1) + H2O → H+ + palmitoleate + diglyceride (1-18:0, 2-16:1) in the lipid particle. TAG lipase (1-18:0, 2-16:1, 3-16:1), lipid particle (EC 3.1.1.-, 3.1.1.3), encoded by TGL5 [YOR081C].
- triglyceride (1-18:0, 2-16:1, 3-16:0) + H2O → H+ + palmitate + diglyceride (1-18:0, 2-16:1) in the lipid particle. TAG lipase (1-18:0, 2-16:1, 3-16:0), lipid particle (EC 3.1.1.-, 3.1.1.3), encoded by TGL4 [YKR089C].
- triglyceride (1-18:0, 2-16:1, 3-16:0) + H2O → H+ + palmitate + diglyceride (1-18:0, 2-16:1) in the lipid particle. TAG lipase (1-18:0, 2-16:1, 3-16:0), lipid particle (EC 3.1.1.-, 3.1.1.3), encoded by TGL3 [YMR313C].
- triglyceride (1-18:0, 2-16:1, 3-16:0) + H2O → H+ + palmitate + diglyceride (1-18:0, 2-16:1) in the lipid particle. TAG lipase (1-18:0, 2-16:1, 3-16:0), lipid particle (EC 3.1.1.-, 3.1.1.3), encoded by TGL5 [YOR081C].
- triglyceride (1-18:0, 2-16:1, 3-18:1) + H2O → H+ + oleate + diglyceride (1-18:0, 2-16:1) in the lipid particle. TAG lipase (1-18:0, 2-16:1, 3-18:1), lipid particle (EC 3.1.1.-, 3.1.1.3), encoded by TGL4 [YKR089C].
- triglyceride (1-18:0, 2-16:1, 3-18:1) + H2O → H+ + oleate + diglyceride (1-18:0, 2-16:1) in the lipid particle. TAG lipase (1-18:0, 2-16:1, 3-18:1), lipid particle (EC 3.1.1.-, 3.1.1.3), encoded by TGL3 [YMR313C].
- triglyceride (1-18:0, 2-16:1, 3-18:1) + H2O → H+ + oleate + diglyceride (1-18:0, 2-16:1) in the lipid particle. TAG lipase (1-18:0, 2-16:1, 3-18:1), lipid particle (EC 3.1.1.-, 3.1.1.3), encoded by TGL5 [YOR081C].
- oleoyl-CoA + diglyceride (1-18:0, 2-18:1) → CoA + triglyceride (1-18:0, 2-18:1, 3-18:1) in the lipid particle. diacylglycerol acyltransferase (1-18:0, 2-18:1, 3-18:1), lipid particle (EC 2.3.1.20, 2.3.1.22), encoded by DGA1 [YOR245C].
- triglyceride (1-18:0, 2-18:1, 3-18:1) + H2O → H+ + oleate + diglyceride (1-18:0, 2-18:1) in the lipid particle. TAG lipase (1-18:0, 2-18:1, 3-18:1), lipid particle (EC 3.1.1.-, 3.1.1.3), encoded by LDH1 [YBR204C].
- palmitoyl-CoA + diglyceride (1-18:0, 2-18:1) → CoA + triglyceride (1-18:0, 2-18:1, 3-16:0) in the lipid particle. diacylglycerol acyltransferase (1-18:0, 2-18:1, 3-16:0), lipid particle (EC 2.3.1.20, 2.3.1.22), encoded by DGA1 [YOR245C].
- triglyceride (1-18:0, 2-18:1, 3-16:0) + H2O → H+ + palmitate + diglyceride (1-18:0, 2-18:1) in the lipid particle. TAG lipase (1-18:0, 2-18:1, 3-16:0), lipid particle (EC 3.1.1.-, 3.1.1.3), encoded by LDH1 [YBR204C].
- palmitoleoyl-CoA(4-) + diglyceride (1-18:0, 2-18:1) → CoA + triglyceride (1-18:0, 2-18:1, 3-16:1) in the lipid particle. diacylglycerol acyltransferase (1-18:0, 2-18:1, 3-16:1), lipid particle (EC 2.3.1.20, 2.3.1.22), encoded by DGA1 [YOR245C].
- triglyceride (1-18:0, 2-18:1, 3-16:1) + H2O → H+ + palmitoleate + diglyceride (1-18:0, 2-18:1) in the lipid particle. TAG lipase (1-18:0, 2-18:1, 3-16:1), lipid particle (EC 3.1.1.-, 3.1.1.3), encoded by LDH1 [YBR204C].
- stearoyl-CoA + diglyceride (1-18:0, 2-18:1) → CoA + triglyceride (1-18:0, 2-18:1, 3-18:0) in the lipid particle. diacylglycerol acyltransferase (1-18:0, 2-18:1, 3-18:0), lipid particle (EC 2.3.1.20, 2.3.1.22), encoded by DGA1 [YOR245C].
- triglyceride (1-18:0, 2-18:1, 3-18:0) + H2O → H+ + stearate + diglyceride (1-18:0, 2-18:1) in the lipid particle. TAG lipase (1-18:0, 2-18:1, 3-18:0), lipid particle (EC 3.1.1.-, 3.1.1.3), encoded by LDH1 [YBR204C].
- diglyceride (1-18:0, 2-18:1) + H2O → H+ + oleate + 1-monoglyceride (18:0) in the lipid particle. DAG lipase (1-18:0, 2-18:1), lipid particle (EC 3.1.1.3), encoded by TGL3 [YMR313C].
- triglyceride (1-18:0, 2-18:1, 3-18:0) + H2O → H+ + stearate + diglyceride (1-18:0, 2-18:1) in the lipid particle. TAG lipase (1-18:0, 2-18:1, 3-18:0), lipid particle (EC 3.1.1.-, 3.1.1.3), encoded by TGL4 [YKR089C].
- triglyceride (1-18:0, 2-18:1, 3-18:0) + H2O → H+ + stearate + diglyceride (1-18:0, 2-18:1) in the lipid particle. TAG lipase (1-18:0, 2-18:1, 3-18:0), lipid particle (EC 3.1.1.-, 3.1.1.3), encoded by TGL3 [YMR313C].